Transport in an organism or community that the file does not name (part 13 of 31)
Subsystem of carveme_com (YunliEricHsieh/IMIC), a genome-scale metabolic model of an organism or community that the file does not name. It holds 6352 reactions and 5093 genes.
The model file names no subsystems; reactions are grouped by the subsystem or pathway that their identifiers have in BiGG, VMH, KEGG or MetaCyc, so a group may be only a fragment of its pathway.

2355. MNXR95555_e8
   H+ [extracellular space] + N-Acetyl-D-glucosamine(anhydrous)N-Acetylmuramic acid [extracellular space] -> MNXM1 [cytosol_8] + MNXM3060 [cytosol_8]
   Genes: HLX50_23985

2356. MNXR154691_e8
   MNXM152246 [extracellular space] -> MNXM152246 [cytosol_8]
   Genes: HLX50_07850

2357. MNXR192404_e8
   H+ [extracellular space] + L-Asparagine [extracellular space] -> MNXM1 [cytosol_8] + MNXM1107821 [cytosol_8]
   Genes: HLX50_23205

2358. MNXR96057_e8
   L-Asparagine [extracellular space] + Sodium [extracellular space] -> MNXM27 [cytosol_8] + MNXM1107821 [cytosol_8]
   Genes: HLX50_08615 and HLX50_08620

2359. MNXR96071_e8
   Sodium [extracellular space] + MNXM739275 [cytosol_8] -> Arsenite [extracellular space] + MNXM27 [cytosol_8]

2360. MNXR96353_e8
   H+ [extracellular space] + Butyrate (n-C4:0) [extracellular space] -> MNXM1 [cytosol_8] + MNXM458 [cytosol_8]
   Genes: HLX50_05360 or HLX50_09170

2361. MNXR96354_e8
   Sodium [extracellular space] + Butyrate (n-C4:0) [extracellular space] -> MNXM27 [cytosol_8] + MNXM458 [cytosol_8]
   Genes: HLX50_12370 or HLX50_12375 or (HLX50_07765 and HLX50_12370) or (HLX50_12370 and HLX50_12375)

2362. MNXR155193_e8
   H2O [cytosol_8] + 4 MNXM1104702 [cytosol_8] -> 4 MNXM1 [cytosol_8] + 4 MNXM1102128 [cytosol_8] + MNXM147063 [extracellular space]
   Genes: HLX50_03960

2363. MNXR96810_e8
   CO2 [extracellular space] -> MNXM13 [cytosol_8]

2364. MNXR96810_e8_r
   MNXM13 [cytosol_8] -> CO2 [extracellular space]
   Genes: HLX50_21375

2365. export_MNXM13_8
   MNXM13 [cytosol_8] -> CO2 [extracellular space]

2366. MNXR155407_e8
   H+ [extracellular space] + Hydrogen cyanide [extracellular space] -> MNXM1 [cytosol_8] + MNXM727657 [cytosol_8]
   Genes: HLX50_21895

2367. MNXR96962_e8
   H+ [extracellular space] + MNXM727224 [extracellular space] -> MNXM1 [cytosol_8] + MNXM727224 [cytosol_8]
   Genes: HLX50_02140 or HLX50_16130

2368. MNXR97034_e8
   MNXM223 [cytosol_8] + 2 MNXM11551 [cytosol_8] -> 2 H+ [extracellular space] + MNXM509 [cytosol_8] + 2 MNXM5750 [cytosol_8]

2369. MNXR97532_e8
   MNXM558 [cytosol_8] + MNXM745 [extracellular space] -> H2O [extracellular space] + MNXM2178 [cytosol_8] + MNXM444 [extracellular space]
   Genes: HLX50_07420 or HLX50_12195

2370. MNXR142736_e8
   MNXM736134 [cytosol_8] -> 5'-deoxyribose [extracellular space]
   Genes: HLX50_04930 or HLX50_18605

2371. MNXR142737_e8
   MNXM737603 [cytosol_8] -> MNXM737603 [extracellular space]
   Genes: HLX50_07985

2372. MNXR97838_e8
   H+ [extracellular space] + D-Lactate [extracellular space] -> MNXM1 [cytosol_8] + MNXM731834 [cytosol_8]
   Genes: HLX50_09930 or HLX50_22870

2373. MNXR99555_e8
   H+ [extracellular space] + MNXM90827 [cytosol_8] -> MNXM1 [cytosol_8] + MNXM90827 [extracellular space]

2374. MNXR188127_e8
   H+ [extracellular space] + D-Glucuronate [extracellular space] -> MNXM1 [cytosol_8] + MNXM1105765 [cytosol_8]

2375. MNXR157905_e8
   H2O [cytosol_8] + MNXM1106891 [extracellular space] -> MNXM1 [cytosol_8] + MNXM89612 [cytosol_8] + MNXM66 [cytosol_8]
   Genes: HLX50_19615 or (HLX50_02385 and HLX50_02390)

2376. MNXR100343_e8
   MNXM89612 [cytosol_8] -> Glycerol [extracellular space]
   Genes: HLX50_06125

2377. Glycerol transport via channel (periplasm) (MNXR100343_e4_r)
   Glycerol [extracellular space] -> Glycerol [cytosol_4]
   Genes: none (spontaneous)
   Note: SBOTerm: SBO:0000185

2378. Glycerol transport via channel (periplasm) (MNXR100343_e4)
   Glycerol [cytosol_4] -> Glycerol [extracellular space]
   Genes: (HLX46_RS01605 and HLX46_RS07680) or (HLX46_RS01605 and HLX46_RS01615 and HLX46_RS07680)
   Note: SBOTerm: SBO:0000185

2379. MNXR100343_e8_r
   Glycerol [extracellular space] -> MNXM89612 [cytosol_8]
   Genes: HLX50_05525

2380. MNXR100343_e11_r
   Glycerol [extracellular space] -> MNXM89612 [cytosol_11]
   Genes: HRD57_04330

2381. MNXR100343_e11
   MNXM89612 [cytosol_11] -> Glycerol [extracellular space]
   Genes: HRD57_03105 or HRD57_04450

2382. MNXR100343_e10_r
   Glycerol [extracellular space] -> MNXM89612 [cytosol_10]

2383. MNXR100343_e10
   MNXM89612 [cytosol_10] -> Glycerol [extracellular space]
   Genes: HLX51_07925

2384. MNXR100343_e6_r
   Glycerol [extracellular space] -> MNXM89612 [cytosol_6]
   Genes: HLX48_RS10760

2385. MNXR100343_e6
   MNXM89612 [cytosol_6] -> Glycerol [extracellular space]
   Genes: HLX48_RS07500 and HLX48_RS07505 and HLX48_RS07515

2386. MNXR100343_e12_r
   Glycerol [extracellular space] -> MNXM89612 [cytosol_12]

2387. MNXR100343_e12
   MNXM89612 [cytosol_12] -> Glycerol [extracellular space]
   Genes: HLV32_RS04140 or HLV32_RS10890

2388. MNXR100343_e7_r
   Glycerol [extracellular space] -> MNXM89612 [cytosol_7]
   Genes: HLX49_RS12640

2389. MNXR100343_e7
   MNXM89612 [cytosol_7] -> Glycerol [extracellular space]
   Genes: (HLX49_RS00320 and HLX49_RS01070 and HLX49_RS14705) or (HLX49_RS00320 and HLX49_RS01080 and HLX49_RS01070 and HLX49_RS14705)

2390. MNXR100343_e2_r
   Glycerol [extracellular space] -> MNXM89612 [cytosol_2]
   Genes: HLX44_RS19035

2391. MNXR100343_e2
   MNXM89612 [cytosol_2] -> Glycerol [extracellular space]
   Genes: HLX44_RS04955

2392. MNXR100343_e13_r
   Glycerol [extracellular space] -> MNXM89612 [cytosol_13]
   Genes: HLV40_RS07695

2393. MNXR100343_e13
   MNXM89612 [cytosol_13] -> Glycerol [extracellular space]
   Genes: HLV40_RS06690 and HLV40_RS06695 and HLV40_RS06700 and HLV40_RS06705

2394. MNXR100343_e5_r
   Glycerol [extracellular space] -> MNXM89612 [cytosol_5]
   Genes: none (spontaneous)

2395. MNXR100343_e5
   MNXM89612 [cytosol_5] -> Glycerol [extracellular space]
   Genes: HLX47_RS13640

2396. MNXR100343_e14_r
   Glycerol [extracellular space] -> MNXM89612 [cytosol_14]
   Genes: HLV39_RS03465

2397. MNXR100343_e14
   MNXM89612 [cytosol_14] -> Glycerol [extracellular space]
   Genes: HLV39_RS14880 and HLV39_RS14885 and HLV39_RS14890 and HLV39_RS14895

2398. MNXR100343_e9_r
   Glycerol [extracellular space] -> MNXM89612 [cytosol_9]
   Genes: HLX52_13700

2399. MNXR100343_e9
   MNXM89612 [cytosol_9] -> Glycerol [extracellular space]
   Genes: HLX52_05435

2400. MNXR100343_e3_r
   Glycerol [extracellular space] -> MNXM89612 [cytosol_3]
   Genes: HLX45_01695

2401. MNXR100343_e3
   MNXM89612 [cytosol_3] -> Glycerol [extracellular space]
   Genes: HLX45_01310

2402. MNXR100343_e1_r
   Glycerol [extracellular space] -> MNXM89612 [cytosol_1]
   Genes: HLX43_04190

2403. MNXR100343_e1
   MNXM89612 [cytosol_1] -> Glycerol [extracellular space]
   Genes: HLX43_01080

2404. export_MNXM89612_13
   MNXM89612 [cytosol_13] -> Glycerol [extracellular space]

2405. MNXM89612 transport by diffusion (export_MNXM89612_4)
   Glycerol [cytosol_4] -> Glycerol [extracellular space]

2406. MNXR98641_e8
   H2O [extracellular space] -> H2O [cytosol_8]
   Genes: HLX50_22870

2407. MNXR100494_e8
   MNXM124865 [cytosol_8] -> Hydrogen sulfide [extracellular space]
   Genes: HLX50_22870

2408. MNXR100622_e8
   H+ [extracellular space] + MNXM1653 [extracellular space] -> MNXM1 [cytosol_8] + MNXM1653 [cytosol_8]

2409. MNXR100676_e8
   H+ [extracellular space] + MNXM353 [cytosol_8] -> L-Homoserine [extracellular space] + MNXM1 [cytosol_8]
   Genes: HLX50_04480 and HLX50_04485

2410. L homoserine via proton symport (MNXR134979_e4)
   H+ [extracellular space] + L-Homoserine [extracellular space] -> H+ [cytosol_4] + L-Homoserine [cytosol_4]
   Genes: HLX46_RS03485 or HLX46_RS05070
   Note: SBOTerm: SBO:0000185

2411. L-homoserineserine efflux via proton symport (MNXR100676_e4)
   L-Homoserine [cytosol_4] + H+ [extracellular space] -> H+ [cytosol_4] + L-Homoserine [extracellular space]
   Genes: HLX46_RS03485 or HLX46_RS05070
   Note: SBOTerm: SBO:0000185

2412. MNXR100678_e12
   L-Homoserine [extracellular space] -> MNXM353 [cytosol_12]

2413. MNXR100678_e12_r
   MNXM353 [cytosol_12] -> L-Homoserine [extracellular space]

2414. MNXR134979_e2
   H+ [extracellular space] + L-Homoserine [extracellular space] -> MNXM1 [cytosol_2] + MNXM353 [cytosol_2]
   Genes: HLX44_RS02440

2415. MNXR100676_e2
   H+ [extracellular space] + MNXM353 [cytosol_2] -> L-Homoserine [extracellular space] + MNXM1 [cytosol_2]

2416. MNXR134979_e14
   H+ [extracellular space] + L-Homoserine [extracellular space] -> MNXM1 [cytosol_14] + MNXM353 [cytosol_14]
   Genes: HLV39_RS05450

2417. MNXR100676_e14
   H+ [extracellular space] + MNXM353 [cytosol_14] -> L-Homoserine [extracellular space] + MNXM1 [cytosol_14]

2418. MNXR158974_e8
   Sodium [extracellular space] + Isocitrate [extracellular space] -> MNXM27 [cytosol_8] + MNXM89661 [cytosol_8]
   Genes: HLX50_04865

2419. MNXR100788_e8
   Isocitrate [extracellular space] -> MNXM89661 [cytosol_8]
   Genes: HLX50_01105

2420. MNXR158999_e8
   H+ [extracellular space] + MNXM383 [cytosol_8] -> Indole 3 acetate [extracellular space] + MNXM1 [cytosol_8]
   Genes: HLX50_12760

2421. MNXR145296_e8
   H+ [extracellular space] + MNXM735090 [extracellular space] -> MNXM1 [cytosol_8] + MNXM735090 [cytosol_8]
   Genes: HLX50_12750

2422. MNXR101091_e8
   H+ [extracellular space] + Lipoate [extracellular space] -> MNXM1 [cytosol_8] + MNXM729132 [cytosol_8]
   Genes: HLX50_22610

2423. MNXR143249_e8
   2 MNXM739668 [cytosol_8] -> Two linked disacharide pentapeptide murein units (uncrosslinked, middle of chain) [extracellular space] + 2 MNXM1 [cytosol_8] + 2 MNXM1137672 [cytosol_8]
   Genes: HLX50_08295

2424. MNXR101804_e8
   Sodium [extracellular space] -> MNXM27 [cytosol_8]
   Genes: HLX50_19485 or HLX50_21900

2425. MNXR101950_e8
   Ammonium [extracellular space] -> MNXM729302 [cytosol_8]
   Genes: HLX50_21090

2426. MNXR101951_e8
   H+ [extracellular space] + MNXM729302 [cytosol_8] -> Ammonium [extracellular space] + MNXM1 [cytosol_8]
   Genes: HLX50_07925

2427. MNXR101950_e8_r
   MNXM729302 [cytosol_8] -> Ammonium [extracellular space]
   Genes: HLX50_19075

2428. MNXR101953_e8
   H+ [extracellular space] + Ammonium [extracellular space] -> MNXM1 [cytosol_8] + MNXM729302 [cytosol_8]

2429. MNXR101972_e8
   MNXM355 [extracellular space] -> MNXM355 [cytosol_8]
   Genes: HLX50_03850 and HLX50_03855

2430. MNXR102090_e8
   O2 [extracellular space] -> MNXM735438 [cytosol_8]
   Genes: HLX50_22275

2431. MNXR102090_e8_r
   MNXM735438 [cytosol_8] -> O2 [extracellular space]
   Genes: HLX50_19225

2432. MNXR102142_e8
   H+ [extracellular space] + MNXM236 [extracellular space] -> MNXM1 [cytosol_8] + MNXM236 [cytosol_8]
   Genes: HLX50_19075

2433. MNXR102846_e8
   MNXM2555 [extracellular space] -> MNXM2555 [cytosol_8]
   Genes: HLX50_06685

2434. MNXR102872_e8
   H+ [extracellular space] + Phosphate [extracellular space] -> MNXM1 [cytosol_8] + MNXM9 [cytosol_8]
   Genes: HLX50_06685

2435. MNXR102874_e8
   3 Sodium [extracellular space] + Phosphate [extracellular space] -> MNXM9 [cytosol_8] + 3 MNXM27 [cytosol_8]
   Genes: HLX50_06685

2436. MNXR103124_e8
   H+ [extracellular space] + MNXM6396 [extracellular space] -> MNXM1 [cytosol_8] + MNXM6396 [cytosol_8]
   Genes: HLX50_01005

2437. MNXR103388_e8
   MNXM3685 [extracellular space] -> MNXM3685 [cytosol_8]
   Genes: HLX50_03130 or HLX50_22235

2438. MNXR104393_e8
   H+ [extracellular space] + Shikimate [extracellular space] -> MNXM1 [cytosol_8] + MNXM602 [cytosol_8]
   Genes: HLX50_19265

2439. MNXR104466_e8
   H+ [extracellular space] + Sulfate [extracellular space] -> MNXM1 [cytosol_8] + MNXM58 [cytosol_8]
   Genes: HLX50_05355 or HLX50_19225

2440. MNXR104805_e8
   2 H+ [extracellular space] + MNXM10 [cytosol_8] + MNXM5 [cytosol_8] -> 2 MNXM1 [cytosol_8] + MNXM738702 [cytosol_8] + MNXM8 [cytosol_8]
   Genes: HLX50_06070 or HLX50_17090

2441. MNXR146564_e8
   H+ [extracellular space] + MNXM558 [cytosol_8] + MNXM736072 [extracellular space] -> H2O [extracellular space] + MNXM2178 [cytosol_8] + MNXM1094294 [extracellular space]
   Genes: none (spontaneous)

2442. MNXR157160_e8
   2 4 6 Trinitrotoluene [extracellular space] -> MNXM1094296 [cytosol_8]
   Genes: HLX50_04215

2443. MNXR146809_e8
   MNXM617 [extracellular space] -> MNXM617 [cytosol_8]

2444. MNXR102849_e8
   Sodium [extracellular space] + Phosphate [extracellular space] -> MNXM9 [cytosol_8] + MNXM27 [cytosol_8]

2445. MNXR98641_e8_r
   H2O [cytosol_8] -> H2O [extracellular space]

2446. export_MNXM124865_8
   MNXM124865 [cytosol_8] -> Hydrogen sulfide [extracellular space]

2447. export_MNXM39_8
   MNXM39 [cytosol_8] -> Formate [extracellular space]

2448. Formate dehydrogenase (quinone-8) (periplasm) (MNXR99478_e4)
   2 H+ [cytosol_4] + Ubiquinone-8 [cytosol_4] + Formate [extracellular space] -> Ubiquinol-8 [cytosol_4] + H+ [extracellular space] + CO2 [extracellular space]
   Note: SBOTerm: SBO:0000185

2449. Formate dehydrogenase (quinone-8) (periplasm) (MNXR99479_e4)
   2 H+ [cytosol_4] + Ubiquinone-8 [cytosol_4] + Formate [extracellular space] -> CO2 [cytosol_4] + Ubiquinol-8 [cytosol_4] + H+ [extracellular space]
   Genes: HLX46_RS08115
   Note: SBOTerm: SBO:0000185

2450. Formate transport in via proton symport (MNXR99621_e4)
   H+ [extracellular space] + Formate [extracellular space] -> H+ [cytosol_4] + Formate [cytosol_4]
   Genes: HLX46_RS02490 or HLX46_RS11460
   Note: SBOTerm: SBO:0000185

2451. Formate transport via diffusion (cytoplasm to periplasm) (MNXR99620_e4)
   Formate [cytosol_4] -> Formate [extracellular space]
   Genes: HLX46_RS05840
   Note: SBOTerm: SBO:0000185

2452. MNXR99621_e11
   H+ [extracellular space] + Formate [extracellular space] -> MNXM1 [cytosol_11] + MNXM39 [cytosol_11]

2453. MNXR99620_e11
   MNXM39 [cytosol_11] -> Formate [extracellular space]
   Genes: HRD57_11370 or HRD57_08530

2454. MNXR102242_e10_r
   Formate [extracellular space] + MNXM291 [cytosol_10] -> MNXM291 [extracellular space] + MNXM39 [cytosol_10]
   Genes: HLX51_02285 or HLX51_04390

2455. MNXR102238_e11
   MNXM291 [extracellular space] -> MNXM291 [cytosol_11]
   Genes: HRD57_06400 or HRD57_02980 or HRD57_02990

2456. MNXR102238_e11_r
   MNXM291 [cytosol_11] -> MNXM291 [extracellular space]
   Genes: HRD57_04545

2457. MNXR102242_e10
   MNXM291 [extracellular space] + MNXM39 [cytosol_10] -> Formate [extracellular space] + MNXM291 [cytosol_10]
   Genes: HLX51_05560 or HLX51_06695

2458. MNXR99621_e12
   H+ [extracellular space] + Formate [extracellular space] -> MNXM1 [cytosol_12] + MNXM39 [cytosol_12]

2459. MNXR99620_e12
   MNXM39 [cytosol_12] -> Formate [extracellular space]
   Genes: HLV32_RS11300

2460. MNXR102242_e2_r
   Formate [extracellular space] + MNXM291 [cytosol_2] -> MNXM291 [extracellular space] + MNXM39 [cytosol_2]
   Genes: HLX44_RS14100 or HLX44_RS18860

2461. MNXR102238_e12
   MNXM291 [extracellular space] -> MNXM291 [cytosol_12]
   Genes: HLV32_RS00095 or HLV32_RS12970 or HLV32_RS01005

2462. MNXR102238_e12_r
   MNXM291 [cytosol_12] -> MNXM291 [extracellular space]
   Genes: HLV32_RS11025

2463. MNXR102238_e7
   MNXM291 [extracellular space] -> MNXM291 [cytosol_7]
   Genes: HLX49_RS05550 or HLX49_RS05775

2464. MNXR102238_e7_r
   MNXM291 [cytosol_7] -> MNXM291 [extracellular space]
   Genes: HLX49_RS06910

2465. MNXR102242_e2
   MNXM291 [extracellular space] + MNXM39 [cytosol_2] -> Formate [extracellular space] + MNXM291 [cytosol_2]

2466. MNXR99621_e13
   H+ [extracellular space] + Formate [extracellular space] -> MNXM1 [cytosol_13] + MNXM39 [cytosol_13]
   Genes: HLV40_RS10490

2467. MNXR102242_e13
   MNXM291 [extracellular space] + MNXM39 [cytosol_13] -> Formate [extracellular space] + MNXM291 [cytosol_13]
   Genes: HLV40_RS00235 or HLV40_RS04555

2468. MNXR102242_e13_r
   Formate [extracellular space] + MNXM291 [cytosol_13] -> MNXM291 [extracellular space] + MNXM39 [cytosol_13]
   Genes: HLV40_RS02050

2469. MNXR102238_e14
   MNXM291 [extracellular space] -> MNXM291 [cytosol_14]
   Genes: HLV39_RS10335

2470. MNXR102238_e14_r
   MNXM291 [cytosol_14] -> MNXM291 [extracellular space]
   Genes: HLV39_RS08530

2471. MNXR102238_e3
   MNXM291 [extracellular space] -> MNXM291 [cytosol_3]
   Genes: HLX45_03780 or HLX45_08760 or HLX45_11005

2472. MNXR102238_e3_r
   MNXM291 [cytosol_3] -> MNXM291 [extracellular space]
   Genes: HLX45_10180

2473. MNXR102242_e1
   MNXM291 [extracellular space] + MNXM39 [cytosol_1] -> Formate [extracellular space] + MNXM291 [cytosol_1]
   Genes: HLX43_09565

2474. MNXR102242_e1_r
   Formate [extracellular space] + MNXM291 [cytosol_1] -> MNXM291 [extracellular space] + MNXM39 [cytosol_1]
   Genes: HLX43_07345

2475. export_MNXM39_1
   MNXM39 [cytosol_1] -> Formate [extracellular space]

2476. MNXR99621_e1
   H+ [extracellular space] + Formate [extracellular space] -> MNXM1 [cytosol_1] + MNXM39 [cytosol_1]

2477. export_MNXM39_13
   MNXM39 [cytosol_13] -> Formate [extracellular space]

2478. export_MNXM39_12
   MNXM39 [cytosol_12] -> Formate [extracellular space]

2479. export_MNXM39_11
   MNXM39 [cytosol_11] -> Formate [extracellular space]

2480. MNXM39 transport by diffusion (export_MNXM39_4)
   Formate [cytosol_4] -> Formate [extracellular space]

2481. MNXR94675_e11
   1,2-Diacyl-sn-glycerol (didodecanoyl, n-C12:0) [extracellular space] -> MNXM4939 [cytosol_11]

2482. MNXR94676_e11
   1,2-Diacyl-sn-glycerol (ditetradecanoyl, n-C14:0) [extracellular space] -> MNXM2902 [cytosol_11]

2483. MNXR94677_e11
   1,2-Diacyl-sn-glycerol (ditetradec-7-enoyl, n-C14:1) [extracellular space] -> MNXM4940 [cytosol_11]

2484. MNXR94678_e11
   1,2-Diacyl-sn-glycerol (dihexadecanoyl, n-C16:0) [extracellular space] -> MNXM3132 [cytosol_11]

2485. MNXR94679_e11
   1,2-Diacyl-sn-glycerol (dihexadec-9-enoyl, n-C16:1) [extracellular space] -> MNXM3774 [cytosol_11]

2486. MNXR94680_e11
   1,2-Diacyl-sn-glycerol (dioctadecanoyl, n-C18:0) [extracellular space] -> MNXM4217 [cytosol_11]

2487. MNXR94681_e11
   1,2-Diacyl-sn-glycerol (dioctadec-11-enoyl, n-C18:1) [extracellular space] -> MNXM3775 [cytosol_11]

2488. MNXR94693_e11
   H2O [cytosol_11] + MNXM3 [cytosol_11] + MNXM733515 [extracellular space] -> MNXM1 [cytosol_11] + MNXM9 [cytosol_11] + MNXM40333 [cytosol_11] + MNXM733515 [cytosol_11]

2489. MNXR153845_e11
   H+ [extracellular space] + MNXM936 [extracellular space] -> MNXM1 [cytosol_11] + MNXM936 [cytosol_11]

2490. MNXR94750_e11
   2-Acyl-sn-glycero-3-phosphoethanolamine (n-C12:0) [extracellular space] -> MNXM34808 [cytosol_11]

2491. MNXR94752_e11
   2-Acyl-sn-glycero-3-phosphoethanolamine (n-C14:1) [extracellular space] -> MNXM3447 [cytosol_11]

2492. MNXR94754_e11
   2-Acyl-sn-glycero-3-phosphoethanolamine (n-C16:1) [extracellular space] -> MNXM3448 [cytosol_11]

2493. MNXR94764_e11
   MNXM3450 [extracellular space] -> MNXM3450 [cytosol_11]

2494. MNXR94765_e11
   MNXM34739 [extracellular space] -> MNXM34739 [cytosol_11]

2495. MNXR94766_e11
   MNXM3452 [extracellular space] -> MNXM3452 [cytosol_11]

2496. MNXR94767_e11
   MNXM34740 [extracellular space] -> MNXM34740 [cytosol_11]
   Genes: HRD57_05915

2497. MNXR94768_e11
   MNXM3453 [extracellular space] -> MNXM3453 [cytosol_11]

2498. MNXR94769_e11
   MNXM729358 [extracellular space] -> MNXM729358 [cytosol_11]
   Genes: HRD57_07210

2499. MNXR94770_e11
   MNXM3455 [extracellular space] -> MNXM3455 [cytosol_11]
   Genes: HRD57_12625

2500. MNXR154179_e11
   H+ [extracellular space] + 4-aminobenzoate-glutamate [extracellular space] -> MNXM1 [cytosol_11] + MNXM1092497 [cytosol_11]

2501. MNXR190113_e11
   H+ [extracellular space] + MNXM1106047 [extracellular space] -> MNXM1 [cytosol_11] + MNXM1106047 [cytosol_11]
   Genes: HRD57_06465

2502. MNXR95496_e11
   MNXM4428 [extracellular space] -> MNXM4428 [cytosol_11]
   Genes: HRD57_00525 or HRD57_05105 or HRD57_11465

2503. MNXR152903_e11
   H+ [extracellular space] + N-Acetyl-D-glucosamine(anhydrous)N-Acetylmuramyl-tetrapeptide [extracellular space] -> MNXM1 [cytosol_11] + MNXM739017 [cytosol_11]
   Genes: HRD57_06535

2504. MNXR95661_e11
   H+ [extracellular space] + 2-Oxoglutarate [extracellular space] -> MNXM1 [cytosol_11] + MNXM20 [cytosol_11]

2505. MNXR154531_e11
   Ala-Gln [extracellular space] + H2O [cytosol_11] + MNXM3 [cytosol_11] -> MNXM1 [cytosol_11] + MNXM9 [cytosol_11] + MNXM40333 [cytosol_11] + MNXM1092537 [cytosol_11]
   Genes: HRD57_05080

2506. MNXR154534_e11
   L-alanylglycine [extracellular space] + H2O [cytosol_11] + MNXM3 [cytosol_11] -> MNXM1 [cytosol_11] + MNXM9 [cytosol_11] + MNXM40333 [cytosol_11] + MNXM1092540 [cytosol_11]
   Genes: HRD57_01760

2507. MNXR154539_e11
   Ala-His [extracellular space] + H2O [cytosol_11] + MNXM3 [cytosol_11] -> MNXM1 [cytosol_11] + MNXM9 [cytosol_11] + MNXM40333 [cytosol_11] + MNXM1092538 [cytosol_11]
   Genes: HRD57_02725

2508. MNXR154541_e11
   Ala-Leu [extracellular space] + H2O [cytosol_11] + MNXM3 [cytosol_11] -> MNXM1 [cytosol_11] + MNXM9 [cytosol_11] + MNXM40333 [cytosol_11] + MNXM1092539 [cytosol_11]
   Genes: HRD57_02725

2509. MNXR154547_e11
   Ala-L-Thr-L [extracellular space] + H2O [cytosol_11] + MNXM3 [cytosol_11] -> MNXM1 [cytosol_11] + MNXM9 [cytosol_11] + MNXM40333 [cytosol_11] + MNXM1092536 [cytosol_11]
   Genes: HRD57_02725

2510. MNXR96065_e11
   L-Asparagine [extracellular space] + H2O [cytosol_11] + MNXM3 [cytosol_11] -> MNXM1 [cytosol_11] + MNXM9 [cytosol_11] + MNXM40333 [cytosol_11] + MNXM1107821 [cytosol_11]
   Genes: HRD57_01205

2511. MNXR96071_e11
   Sodium [extracellular space] + MNXM739275 [cytosol_11] -> Arsenite [extracellular space] + MNXM27 [cytosol_11]

2512. MNXR96706_e11
   H2O [cytosol_11] + MNXM3 [cytosol_11] + MNXM1547 [extracellular space] -> MNXM1 [cytosol_11] + MNXM9 [cytosol_11] + MNXM40333 [cytosol_11] + MNXM1547 [cytosol_11]

2513. MNXR96810_e11
   CO2 [extracellular space] -> MNXM13 [cytosol_11]
   Genes: HRD57_12800 and HRD57_12810 and HRD57_12815 and HRD57_12805

2514. MNXR96905_e11
   L-Carnitine [extracellular space] + H2O [cytosol_11] + MNXM3 [cytosol_11] -> MNXM1 [cytosol_11] + MNXM9 [cytosol_11] + MNXM40333 [cytosol_11] + MNXM1105737 [cytosol_11]
   Genes: HRD57_09935

2515. MNXR96929_e11
   H+ [extracellular space] + MNXM761 [extracellular space] -> MNXM1 [cytosol_11] + MNXM761 [cytosol_11]
   Genes: HRD57_00980

2516. MNXR97135_e11
   H+ [extracellular space] + D-Alanine [extracellular space] -> MNXM1 [cytosol_11] + MNXM1105731 [cytosol_11]
   Genes: (HRD57_09555 and HRD57_11080) or (HRD57_11075 and HRD57_11080) or (HRD57_08350 and HRD57_09550 and HRD57_09555 and HRD57_08345)

2517. MNXR97146_e11
   H2O [cytosol_11] + MNXM3 [cytosol_11] + MNXM529 [extracellular space] -> MNXM1 [cytosol_11] + MNXM9 [cytosol_11] + MNXM40333 [cytosol_11] + MNXM529 [cytosol_11]
   Genes: HRD57_03670

2518. MNXR97209_e11
   H+ [extracellular space] + MNXM704 [extracellular space] -> MNXM1 [cytosol_11] + MNXM704 [cytosol_11]
   Genes: HRD57_05805

2519. MNXR97210_e11
   H+ [extracellular space] + Dodecanoate (n-C12:0) [extracellular space] -> MNXM1 [cytosol_11] + MNXM402 [cytosol_11]
   Genes: HRD57_03130 or HRD57_08360

2520. MNXR153320_e11
   H+ [extracellular space] + MNXM737241 [extracellular space] -> MNXM1 [cytosol_11] + MNXM737241 [cytosol_11]
   Genes: HRD57_01900

2521. MNXR155818_e11
   MNXM1108056 [cytosol_11] -> MNXM1108056 [extracellular space]
   Genes: HRD57_09640 or (HRD57_00800 and HRD57_10060 and HRD57_13090)

2522. MNXR97467_e11
   Ala L asp L [extracellular space] + H2O [cytosol_11] + MNXM3 [cytosol_11] -> MNXM1 [cytosol_11] + MNXM9 [cytosol_11] + MNXM40333 [cytosol_11] + MNXM40494 [cytosol_11]

2523. MNXR97468_e11
   Gly glu L C7H11N2O5 [extracellular space] + H2O [cytosol_11] + MNXM3 [cytosol_11] -> MNXM1 [cytosol_11] + MNXM9 [cytosol_11] + MNXM40333 [cytosol_11] + MNXM8667 [cytosol_11]
   Genes: HRD57_11560

2524. MNXR97470_e11
   Met L ala L C8H16N2O3S [extracellular space] + H2O [cytosol_11] + MNXM3 [cytosol_11] -> MNXM1 [cytosol_11] + MNXM9 [cytosol_11] + MNXM40333 [cytosol_11] + MNXM8868 [cytosol_11]
   Genes: HRD57_00770 or HRD57_00805

2525. MNXR152138_e11
   Gly asp L C6H9N2O5 [extracellular space] + H2O [cytosol_11] + MNXM3 [cytosol_11] -> MNXM1 [cytosol_11] + MNXM9 [cytosol_11] + MNXM40333 [cytosol_11] + MNXM731368 [cytosol_11]
   Genes: HRD57_12255

2526. MNXR97472_e11
   Gly pro L C7H12N2O3 [extracellular space] + H2O [cytosol_11] + MNXM3 [cytosol_11] -> MNXM1 [cytosol_11] + MNXM9 [cytosol_11] + MNXM40333 [cytosol_11] + MNXM8670 [cytosol_11]

2527. MNXR96656_e11
   Cys Gly [extracellular space] + H2O [cytosol_11] + MNXM3 [cytosol_11] -> MNXM1 [cytosol_11] + MNXM9 [cytosol_11] + MNXM40333 [cytosol_11] + MNXM683 [cytosol_11]

2528. MNXR97474_e11
   Ala L glu L C8H13N2O5 [extracellular space] + H2O [cytosol_11] + MNXM3 [cytosol_11] -> MNXM1 [cytosol_11] + MNXM9 [cytosol_11] + MNXM40333 [cytosol_11] + MNXM8263 [cytosol_11]

2529. MNXR97479_e11
   Gly asn L C6H11N3O4 [extracellular space] + H2O [cytosol_11] + MNXM3 [cytosol_11] -> MNXM1 [cytosol_11] + MNXM9 [cytosol_11] + MNXM40333 [cytosol_11] + MNXM8664 [cytosol_11]

2530. MNXR155840_e11
   MNXM1104802 [extracellular space] + H2O [cytosol_11] + MNXM3 [cytosol_11] -> MNXM1 [cytosol_11] + MNXM9 [cytosol_11] + MNXM40333 [cytosol_11] + MNXM1104802 [cytosol_11]
   Genes: HRD57_01150

2531. MNXR153396_e11
   Deoxyribose [extracellular space] + H2O [cytosol_11] + MNXM3 [cytosol_11] -> MNXM1 [cytosol_11] + MNXM9 [cytosol_11] + MNXM40333 [cytosol_11] + MNXM731178 [cytosol_11]
   Genes: HRD57_12860

2532. MNXR142736_e11
   MNXM736134 [cytosol_11] -> 5'-deoxyribose [extracellular space]

2533. MNXR191426_e11
   Fe(III)dicitrate [extracellular space] + H2O [cytosol_11] + MNXM3 [cytosol_11] -> MNXM1 [cytosol_11] + MNXM9 [cytosol_11] + MNXM40333 [cytosol_11] + MNXM1107801 [cytosol_11]
   Genes: HRD57_05705

2534. MNXR99508_e11
   Fe(III)dicitrate [extracellular space] + H2O [cytosol_11] + MNXM3 [cytosol_11] -> MNXM1 [cytosol_11] + MNXM9 [cytosol_11] + MNXM40333 [cytosol_11] + 2 MNXM1107753 [cytosol_11] + MNXM726712 [cytosol_11]
   Genes: HRD57_01850

2535. MNXR99542_e11
   H2O [cytosol_11] + MNXM3 [cytosol_11] + MNXM883 [cytosol_11] -> Enterochelin [extracellular space] + MNXM1 [cytosol_11] + MNXM9 [cytosol_11] + MNXM40333 [cytosol_11]
   Genes: HRD57_07550

2536. MNXR99546_e11
   MNXM730707 [extracellular space] + H2O [cytosol_11] + MNXM3 [cytosol_11] -> MNXM1 [cytosol_11] + MNXM9 [cytosol_11] + MNXM40333 [cytosol_11] + MNXM730707 [cytosol_11]

2537. MNXR153695_e11
   Sn-Glycero-3-phosphoethanolamine [extracellular space] + H2O [cytosol_11] + MNXM3 [cytosol_11] -> MNXM1 [cytosol_11] + MNXM9 [cytosol_11] + MNXM40333 [cytosol_11] + MNXM1106082 [cytosol_11]
   Genes: HRD57_07825

2538. MNXR99885_e11
   MNXM1106891 [extracellular space] + H2O [cytosol_11] + MNXM3 [cytosol_11] -> MNXM1 [cytosol_11] + MNXM9 [cytosol_11] + MNXM40333 [cytosol_11] + MNXM1106891 [cytosol_11]
   Genes: HRD57_05915

2539. MNXR153730_e11
   H+ [extracellular space] + MNXM1734 [extracellular space] -> MNXM1 [cytosol_11] + MNXM1734 [cytosol_11]

2540. MNXR178648_e11
   H+ [extracellular space] + MNXM112 [extracellular space] -> MNXM1 [cytosol_11] + MNXM112 [cytosol_11]
   Genes: HRD57_09225

2541. MNXR157750_e11
   H+ [extracellular space] + MNXM1105027 [extracellular space] -> MNXM1 [cytosol_11] + MNXM1105027 [cytosol_11]
   Genes: HRD57_05915

2542. MNXR188127_e11
   H+ [extracellular space] + D-Glucuronate [extracellular space] -> MNXM1 [cytosol_11] + MNXM1105765 [cytosol_11]

2543. MNXR100236_e11
   D-Glucose [extracellular space] + H2O [cytosol_11] + MNXM3 [cytosol_11] -> MNXM1 [cytosol_11] + MNXM9 [cytosol_11] + MNXM40333 [cytosol_11] + MNXM1137670 [cytosol_11]
   Genes: HRD57_01225 or HRD57_01920 or HRD57_09715 or (HRD57_01920 and HRD57_01915) or (HRD57_10585 and HRD57_10810) or (HRD57_11410 and HRD57_11425 and HRD57_11420)

2544. MNXR100238_e11
   H+ [extracellular space] + D-Glucose [extracellular space] -> MNXM1 [cytosol_11] + MNXM1137670 [cytosol_11]
   Genes: HRD57_05615

2545. MNXR100258_e11
   L-Glutamine [extracellular space] + H2O [cytosol_11] + MNXM3 [cytosol_11] -> MNXM1 [cytosol_11] + MNXM9 [cytosol_11] + MNXM40333 [cytosol_11] + MNXM37 [cytosol_11]
   Genes: HRD57_04760

2546. MNXR157862_e11
   Gly-Cys [extracellular space] + H2O [cytosol_11] + MNXM3 [cytosol_11] -> MNXM9 [cytosol_11] + MNXM40333 [cytosol_11] + MNXM1093058 [cytosol_11]
   Genes: HRD57_01525

2547. MNXR157865_e11
   Gly-Gln [extracellular space] + H2O [cytosol_11] + MNXM3 [cytosol_11] -> MNXM1 [cytosol_11] + MNXM9 [cytosol_11] + MNXM40333 [cytosol_11] + MNXM1093059 [cytosol_11]
   Genes: HRD57_10980

2548. MNXR157867_e11
   Glycine-glycine-glutamine tripeptide [extracellular space] + H2O [cytosol_11] + MNXM3 [cytosol_11] -> MNXM1 [cytosol_11] + MNXM9 [cytosol_11] + MNXM40333 [cytosol_11] + MNXM1093069 [cytosol_11]
   Genes: HRD57_12950

2549. MNXR157873_e11
   Gly-Leu [extracellular space] + H2O [cytosol_11] + MNXM3 [cytosol_11] -> MNXM9 [cytosol_11] + MNXM40333 [cytosol_11] + MNXM1093060 [cytosol_11]
   Genes: HRD57_06650

2550. MNXR157879_e11
   Gly-Met [extracellular space] + H2O [cytosol_11] + MNXM3 [cytosol_11] -> MNXM1 [cytosol_11] + MNXM9 [cytosol_11] + MNXM40333 [cytosol_11] + MNXM1093061 [cytosol_11]
   Genes: HRD57_11690

2551. MNXR157883_e11
   Gly-Phe [extracellular space] + H2O [cytosol_11] + MNXM3 [cytosol_11] -> MNXM9 [cytosol_11] + MNXM40333 [cytosol_11] + MNXM1093062 [cytosol_11]
   Genes: none (spontaneous)

2552. MNXR157889_e11
   Gly-Tyr [extracellular space] + H2O [cytosol_11] + MNXM3 [cytosol_11] -> MNXM9 [cytosol_11] + MNXM40333 [cytosol_11] + MNXM1093063 [cytosol_11]
   Genes: HRD57_00630

2553. MNXR98641_e11
   H2O [extracellular space] -> H2O [cytosol_11]

2554. MNXR100644_e11
   L-Histidine [extracellular space] + H2O [cytosol_11] + MNXM3 [cytosol_11] -> MNXM1 [cytosol_11] + MNXM9 [cytosol_11] + MNXM40333 [cytosol_11] + MNXM1107769 [cytosol_11]
   Genes: HRD57_00680 or HRD57_01355 or HRD57_08710

2555. MNXR101091_e11
   H+ [extracellular space] + Lipoate [extracellular space] -> MNXM1 [cytosol_11] + MNXM729132 [cytosol_11]
   Genes: HRD57_02270

2556. MNXR159494_e11
   Lysine-glutamine-glycine tripeptide [extracellular space] + H2O [cytosol_11] + MNXM3 [cytosol_11] -> MNXM1 [cytosol_11] + MNXM9 [cytosol_11] + MNXM40333 [cytosol_11] + MNXM1093318 [cytosol_11]
   Genes: HRD57_00180 or HRD57_07325

2557. MNXR188341_e11
   Maltohexaose [extracellular space] + H2O [cytosol_11] + MNXM3 [cytosol_11] -> MNXM1 [cytosol_11] + MNXM9 [cytosol_11] + MNXM40333 [cytosol_11] + MNXM1093344 [cytosol_11]
   Genes: HRD57_12625

2558. MNXR188349_e11
   Maltotriose [extracellular space] + H2O [cytosol_11] + MNXM3 [cytosol_11] -> MNXM1 [cytosol_11] + MNXM9 [cytosol_11] + MNXM40333 [cytosol_11] + MNXM1104527 [cytosol_11]
   Genes: HRD57_01835 or HRD57_07270 or HRD57_00195 or HRD57_09475

2559. MNXR174892_e11
   Maltose [extracellular space] + H2O [cytosol_11] + MNXM3 [cytosol_11] -> MNXM1 [cytosol_11] + MNXM9 [cytosol_11] + MNXM40333 [cytosol_11] + MNXM1106000 [cytosol_11]

2560. MNXR178938_e11
   H+ [extracellular space] + Maltose [extracellular space] -> MNXM1 [cytosol_11] + MNXM1106000 [cytosol_11]
   Genes: HRD57_10510

2561. MNXR188371_e11
   H+ [extracellular space] + D-Mannose [extracellular space] -> MNXM1 [cytosol_11] + MNXM1105842 [cytosol_11]
   Genes: HRD57_01380 or (HRD57_01385 and HRD57_01390) or (HRD57_01385 and HRD57_01380) or (HRD57_07970 and HRD57_07655) or (HRD57_01385 and HRD57_01390 and HRD57_01380)

2562. MNXR189551_e11
   L-Methionine Sulfoxide [extracellular space] + H2O [cytosol_11] + MNXM3 [cytosol_11] -> MNXM1 [cytosol_11] + MNXM9 [cytosol_11] + MNXM40333 [cytosol_11] + MNXM1106045 [cytosol_11]
   Genes: HRD57_04795

2563. MNXR138592_e11
   L-methionine-R-sulfoxide [extracellular space] + H2O [cytosol_11] + MNXM3 [cytosol_11] -> MNXM1 [cytosol_11] + MNXM9 [cytosol_11] + MNXM40333 [cytosol_11] + MNXM2245 [cytosol_11]

2564. MNXR101487_e11
   H2O [cytosol_11] + MNXM3 [cytosol_11] + MNXM8825 [extracellular space] -> MNXM1 [cytosol_11] + MNXM9 [cytosol_11] + MNXM40333 [cytosol_11] + MNXM8825 [cytosol_11]
   Genes: HRD57_10755 or (HRD57_08350 and HRD57_10745) or (HRD57_08350 and HRD57_10755) or (HRD57_08350 and HRD57_10740 and HRD57_10755 and HRD57_08345)

2565. MNXR189550_e11
   MNXM1106044 [extracellular space] + H2O [cytosol_11] + MNXM3 [cytosol_11] -> MNXM1 [cytosol_11] + MNXM9 [cytosol_11] + MNXM40333 [cytosol_11] + MNXM1106044 [cytosol_11]
   Genes: HRD57_05330 or HRD57_11880 or (HRD57_10655 and HRD57_10660)

2566. MNXR143249_e11
   2 MNXM739668 [cytosol_11] -> Two linked disacharide pentapeptide murein units (uncrosslinked, middle of chain) [extracellular space] + 2 MNXM1 [cytosol_11] + 2 MNXM1137672 [cytosol_11]
   Genes: HRD57_02445

2567. MNXR159762_e11
   Sodium [extracellular space] + H2O [cytosol_11] + MNXM3 [cytosol_11] -> MNXM1 [cytosol_11] + MNXM9 [cytosol_11] + MNXM40333 [cytosol_11] + MNXM27 [cytosol_11]
   Genes: HRD57_12005

2568. MNXR101950_e11
   Ammonium [extracellular space] -> MNXM729302 [cytosol_11]
   Genes: HRD57_02170

2569. MNXR101950_e11_r
   MNXM729302 [cytosol_11] -> Ammonium [extracellular space]
   Genes: HRD57_07460

2570. MNXR101972_e11
   MNXM355 [extracellular space] -> MNXM355 [cytosol_11]

2571. MNXR102090_e11
   O2 [extracellular space] -> MNXM735438 [cytosol_11]
   Genes: HRD57_03705 or HRD57_01910

2572. MNXR102090_e11_r
   MNXM735438 [cytosol_11] -> O2 [extracellular space]
   Genes: HRD57_11220

2573. export_MNXM735438_11
   MNXM735438 [cytosol_11] -> O2 [extracellular space]

2574. MNXR102142_e11
   H+ [extracellular space] + MNXM236 [extracellular space] -> MNXM1 [cytosol_11] + MNXM236 [cytosol_11]

2575. MNXR102304_e11
   H2O [cytosol_11] + MNXM3 [cytosol_11] + MNXM90509 [cytosol_11] -> 1,2-didodecanoyl-sn-glycerol 3-phosphate [extracellular space] + MNXM1 [cytosol_11] + MNXM9 [cytosol_11] + MNXM40333 [cytosol_11]
   Genes: HRD57_06430 and HRD57_06440 and HRD57_06445 and HRD57_06435

2576. MNXR145876_e11
   H2O [cytosol_11] + MNXM3 [cytosol_11] + MNXM737414 [cytosol_11] -> 1,2-ditetradecanoyl-sn-glycerol 3-phosphate [extracellular space] + MNXM1 [cytosol_11] + MNXM9 [cytosol_11] + MNXM40333 [cytosol_11]
   Genes: HRD57_06435

2577. MNXR102306_e11
   H2O [cytosol_11] + MNXM3 [cytosol_11] + MNXM90512 [cytosol_11] -> 1,2-ditetradec-7-enoyl-sn-glycerol 3-phosphate [extracellular space] + MNXM1 [cytosol_11] + MNXM9 [cytosol_11] + MNXM40333 [cytosol_11]
   Genes: HRD57_06430

2578. MNXR145879_e11
   H2O [cytosol_11] + MNXM3 [cytosol_11] + MNXM731668 [cytosol_11] -> 1,2-dihexadecanoyl-sn-glycerol 3-phosphate [extracellular space] + MNXM1 [cytosol_11] + MNXM9 [cytosol_11] + MNXM40333 [cytosol_11]
   Genes: HRD57_01240

2579. MNXR102308_e11
   H2O [cytosol_11] + MNXM3 [cytosol_11] + MNXM90510 [cytosol_11] -> 1,2-dihexadec-9-enoyl-sn-glycerol 3-phosphate [extracellular space] + MNXM1 [cytosol_11] + MNXM9 [cytosol_11] + MNXM40333 [cytosol_11]
   Genes: HRD57_03705 or HRD57_01910

2580. MNXR145880_e11
   H2O [cytosol_11] + MNXM3 [cytosol_11] + MNXM737489 [cytosol_11] -> 1,2-dioctadecanoyl-sn-glycerol 3-phosphate [extracellular space] + MNXM1 [cytosol_11] + MNXM9 [cytosol_11] + MNXM40333 [cytosol_11]
   Genes: HRD57_03705 or HRD57_01910

2581. MNXR102310_e11
   H2O [cytosol_11] + MNXM3 [cytosol_11] + MNXM90511 [cytosol_11] -> 1,2-dioctadec-11-enoyl-sn-glycerol 3-phosphate [extracellular space] + MNXM1 [cytosol_11] + MNXM9 [cytosol_11] + MNXM40333 [cytosol_11]
   Genes: HRD57_03705 or HRD57_01910

2582. MNXR102441_e11
   H2O [cytosol_11] + MNXM3 [cytosol_11] + MNXM733471 [cytosol_11] -> Phosphatidylethanolamine (didodecanoyl, n-C12:0) [extracellular space] + MNXM1 [cytosol_11] + MNXM9 [cytosol_11] + MNXM40333 [cytosol_11]
   Genes: HRD57_03705 or HRD57_01910

2583. MNXR102443_e11
   H2O [cytosol_11] + MNXM3 [cytosol_11] + MNXM3693 [cytosol_11] -> Phosphatidylethanolamine (ditetradec-7-enoyl, n-C14:1) [extracellular space] + MNXM1 [cytosol_11] + MNXM9 [cytosol_11] + MNXM40333 [cytosol_11]
   Genes: HRD57_03705 or HRD57_01910

2584. MNXR102445_e11
   H2O [cytosol_11] + MNXM3 [cytosol_11] + MNXM739592 [cytosol_11] -> Phosphatidylethanolamine (dihexadec-9enoyl, n-C16:1) [extracellular space] + MNXM1 [cytosol_11] + MNXM9 [cytosol_11] + MNXM40333 [cytosol_11]
   Genes: HRD57_03705 or HRD57_01910

2585. MNXR160497_e11
   MNXM660 [extracellular space] + H2O [cytosol_11] + MNXM3 [cytosol_11] -> MNXM1 [cytosol_11] + MNXM9 [cytosol_11] + MNXM40333 [cytosol_11] + MNXM660 [cytosol_11]
   Genes: HRD57_03705 or HRD57_01910

2586. MNXR102516_e11
   H2O [cytosol_11] + MNXM3 [cytosol_11] + MNXM1771 [cytosol_11] -> Phosphatidylglycerol (didodecanoyl, n-C12:0) [extracellular space] + MNXM1 [cytosol_11] + MNXM9 [cytosol_11] + MNXM40333 [cytosol_11]

2587. MNXR102517_e11
   H2O [cytosol_11] + MNXM3 [cytosol_11] + MNXM737417 [cytosol_11] -> Phosphatidylglycerol (ditetradecanoyl, n-C14:0) [extracellular space] + MNXM1 [cytosol_11] + MNXM9 [cytosol_11] + MNXM40333 [cytosol_11]

2588. MNXR102518_e11
   H2O [cytosol_11] + MNXM3 [cytosol_11] + MNXM2029 [cytosol_11] -> Phosphatidylglycerol (ditetradec-7-enoyl, n-C14:1) [extracellular space] + MNXM1 [cytosol_11] + MNXM9 [cytosol_11] + MNXM40333 [cytosol_11]

2589. MNXR145954_e11
   H2O [cytosol_11] + MNXM3 [cytosol_11] + MNXM734041 [cytosol_11] -> Phosphatidylglycerol (dihexadecanoyl, n-C16:0) [extracellular space] + MNXM1 [cytosol_11] + MNXM9 [cytosol_11] + MNXM40333 [cytosol_11]